Retinol metabolism in Lactobacillus brevis (strain ATCC 367 / JCM 1170)
Subsystem of Path2Models BMID000000140614, a genome-scale metabolic model of Lactobacillus brevis (strain ATCC 367 / JCM 1170). It holds 2 reactions and 2 genes.
The model assigns no subsystems; reactions are grouped by the KEGG pathway of their KEGG reaction, so a group may be only a fragment of its pathway. Arrows are two-way because the pipeline did not curate directions.

reaction | equation | compartment | EC | gene rule | PMID
MNXR4592_i: retinol:NAD+ oxidoreductase | H(+) + NADH(2-) + retinal ⇌ all-trans-retinol + NAD(+) | intracellular | 1.1.1.1, 1.1.1.105 | LVIS_0254 or LVIS_0869 | -
MNXR4593_i: retinol: NADP+ oxidoreductase | H(+) + retinal + NADPH ⇌ all-trans-retinol + NADP(+) | intracellular | 1.1.1.-, 1.1.1.105, 1.1.1.300 | LVIS_0254 or LVIS_0869 | -